Folate biosynthesis in an organism or community that the file does not name
Subsystem of 1496.3071.PATRIC.KEGGprot.bhi (csbl/cdifficile_diet_interactions), a genome-scale metabolic model of an organism or community that the file does not name. It holds 12 reactions and 17 genes.
The model file names no subsystems; reactions are grouped by the subsystem or pathway that their identifiers have in BiGG, VMH, KEGG or MetaCyc, so a group may be only a fragment of its pathway.
The model names genes by KEGG entries, such as mbu:Mbur_0301. These are probably homologs, not this organism's own genes.

1. Molybdenum Cofactor Biosynthesis Protein 1, EC 4.1.99.18
   H2O + GTP => 8-amino-2,12,12-trihydroxy-4,4a,5a,6,9,10,11,11a,12,12a-decahydro-[1,3,2]dioxaphosphinino[4',5':5,6]pyrano[3,2-g]pteridine 2-oxide + PPi + H+  (cytosol)
   Genes: mbu:Mbur_0301 or tphg:FUT81_11845 or cdf:CD630_17130 or tba:TERMP_00930

2. Aminodeoxychorismate Synthase, EC 2.6.1.85
   Chorismate + L-Glutamine <=> ADC + L-Glutamate  (cytosol)
   Genes: cdc:CD196_1318 or cdf:CD630_14450

3. 7,8-dihydrofolate synthetase, EC 6.3.2.12, 6.3.2.17
   Dihydropteroate + ATP + L-Glutamate => Dihydrofolate + ADP + Phosphate + H+  (cytosol)
   Genes: cdc:CD196_3065

4. Aminodeoxychorismate Lyase, EC 4.1.3.38
   ADC => Pyruvate + H+ + ABEE  (cytosol)
   Genes: cdf:CD630_14470 or cst:CLOST_1762

5. (2-amino-4-hydroxy-7,8-dihydropteridin-6-yl)methyl-diphosphate:4-aminobenzoate 2-amino-4-hydroxydihydropteridine-6-methenyltransferase, EC 2.5.1.15
   ABEE + 2-Amino-4-hydroxy-6-hydroxymethyl-7-8-dihydropteridinediphosphate => PPi + Dihydropteroate  (cytosol)
   Genes: pdc:CDIF630_01614

6. Gtp 8,9-Hydrolase, EC 3.5.4.16
   H2O + GTP => Formamidopyrimidine nucleoside triphosphate + H+  (cytosol)
   Genes: ccoc:CCON33237_0885 or fva:FV113G1_34140 or cdf:CD630_14490

7. Formamidopyrimidine Nucleoside Triphosphate Amidohydrolase, EC 3.5.4.16
   H2O + Formamidopyrimidine nucleoside triphosphate <=> 2,5-Diaminopyrimidine nucleoside triphosphate + Formate + H+  (cytosol)
   Genes: ccoc:CCON33237_0885 or fva:FV113G1_34140 or cdf:CD630_14490

8. 2,5-Diaminopyrimidine Nucleoside Triphosphate Mutase, EC 3.5.4.16
   2,5-Diaminopyrimidine nucleoside triphosphate <=> 2,5-Diamino-6-(5'-triphosphoryl-3',4'-trihydroxy-2'-oxopentyl)- amino-4-oxopyrimidine  (cytosol)
   Genes: ccoc:CCON33237_0885 or fva:FV113G1_34140 or cdf:CD630_14490

9. 2-Amino-4-Hydroxy-6-(Erythro-1,2,3-Trihydroxypropyl) Dihydropteridine Triphosphate Hydrolase, EC 3.5.4.16
   2,5-Diamino-6-(5'-triphosphoryl-3',4'-trihydroxy-2'-oxopentyl)- amino-4-oxopyrimidine => H2O + 7,8-Dihydroneopterin 3'-triphosphate  (cytosol)
   Genes: ccoc:CCON33237_0885 or fva:FV113G1_34140 or cdf:CD630_14490

10. 2-Amino-4-Hydroxy-6-(Erythro-1,2,3-Trihydroxypropyl) Dihydropteridine Triphosphate Phosphohydrolase (Alkaline Optimum), EC 3.1.3.1
   7,8-Dihydroneopterin 3'-triphosphate + 3 H2O => Dihydroneopterin + 3 Phosphate + 2 H+  (cytosol)
   Genes: llm:llmg_1854 or pmo:Pmob_1448

11. Dihydroneopterin Aldolase, EC 4.1.2.25
   Dihydroneopterin <=> Glycolaldehyde + 6-hydroxymethyl dihydropterin  (cytosol)
   Genes: cdf:CD630_14510

12. 2-amino-4-hydroxy-6-hydroxymethyldihydropteridine diphosphokinase, EC 2.7.6.3
   ATP + 6-hydroxymethyl dihydropterin <=> 2-Amino-4-hydroxy-6-hydroxymethyl-7-8-dihydropteridinediphosphate + AMP + 2 H+  (cytosol)
   Genes: cdf:CD630_14520